De Novo Triacylglycerol Biosynthesis TG(18:1(11Z)/16:1(9Z)/22:4(7Z,10Z,13Z,16Z)) (SMP0021805, PW022680)

Organism: Homo sapiens
Category: Metabolic

Summary
A triglyceride (TG, triacylglycerol, TAG, or triacylglyceride) is an ester derived from glycerol and three fatty acids. Triglycerides are the main constituents of body fat in humans and other animals, as well as vegetable fat. They are also present in the blood to enable the bidirectional transference of adipose fat and blood glucose from the liver, and are a major component of human skin oils. (Wikipedia) De novo biosynthesis of triglycerides is also known as the phosphatidic acid pathway, and it is mainly associated with the liver and adipose tissue. All membrane-localized enzymes are coloured dark green in the image. First, dihydroxyacetone phosphate (or glycerone phosphate) from glycolysis is used by the cytosolic enzyme glycerol-3-phosphate dehydrogenase [NAD(+)] to synthesize sn-glycerol 3-phosphate. Second, the mitochondrial outer membrane enzyme glycerol-3-phosphate acyltransferase esterifies an acyl-group to the sn-1 position of sn-glycerol 3-phosphate to form 1-acyl-sn-glycerol 3-phosphate (lysophosphatidic acid or LPA). The next three steps are localized to the endoplasmic reticulum membrane. The enzyme 1-acyl-sn-glycerol-3-phosphate acyltransferase converts LPA into phosphatidic acid (1,2-diacyl-sn-glycerol 3-phosphate) by esterifying an acyl-group to the sn-2 position of the glycerol backbone. Next, magnesium-dependent phosphatidate phosphatase catalyzes the conversion of phosphatidic acid into diacylglycerol. Last, the enzyme diacylglycerol O-acyltransferase synthesizes triacylglycerol from diacylglycerol and a fatty acyl-CoA.

Proteins
Glycerol-3-phosphate acyltransferase 1, mitochondrial (GPAM, Q9HCL2); Glycerol-3-phosphate dehydrogenase [NAD(+)], cytoplasmic (GPD1, P21695); 1-acyl-sn-glycerol-3-phosphate acyltransferase alpha (AGPAT1, Q99943); Diacylglycerol O-acyltransferase 1 (DGAT1, O75907); Phosphatidate phosphatase LPIN1 (LPIN1, Q14693)

Metabolites
Adrenoyl-CoA; Coenzyme A; DG(18:1(11Z)/16:1(9Z)/0:0); Dihydroxyacetone phosphate; Glycerol 3-phosphate; Hydrogen Ion; LPA(18:1(11Z)/0:0); NAD; NADH; PA(18:1(11Z)/16:1(9Z)); Palmitoleyl-CoA; Phosphate; TG(18:1(11Z)/16:1(9Z)/22:4(7Z,10Z,13Z,16Z)); Water; cis-Vaccenoyl-CoA

Reactions and transport
1. NADH + Dihydroxyacetone phosphate + Hydrogen Ion => NAD + Glycerol 3-phosphate; catalysed by Glycerol-3-phosphate dehydrogenase [NAD(+)], cytoplasmic (GPD1)
2. Glycerol 3-phosphate + cis-Vaccenoyl-CoA => Coenzyme A + LPA(18:1(11Z)/0:0); catalysed by Glycerol-3-phosphate acyltransferase 1, mitochondrial (GPAM)
3. Palmitoleyl-CoA + LPA(18:1(11Z)/0:0) => Coenzyme A + PA(18:1(11Z)/16:1(9Z)); catalysed by 1-acyl-sn-glycerol-3-phosphate acyltransferase alpha (AGPAT1)
4. Water + PA(18:1(11Z)/16:1(9Z)) => DG(18:1(11Z)/16:1(9Z)/0:0) + Phosphate; catalysed by Phosphatidate phosphatase LPIN1 (LPIN1)
5. DG(18:1(11Z)/16:1(9Z)/0:0) + Adrenoyl-CoA => Coenzyme A + TG(18:1(11Z)/16:1(9Z)/22:4(7Z,10Z,13Z,16Z)); catalysed by Diacylglycerol O-acyltransferase 1 (DGAT1)

Linked pathways
Glycolysis via Dihydroxyacetone phosphate

References
PMID 18238778, PMID 21873652, PMID 16214399, PMID 8944226, PMID 24549054, PMID 7772607, PMID 14702039, PMID 17974005